Pyrimidine catabolism in Streptococcus sp. I-P16
Subsystem of AGORA 1.03 Streptococcus sp. I-P16, a genome-scale metabolic model of Streptococcus sp. I-P16. It holds 11 reactions and 8 genes.

1. DCMP Deaminase (DCMPDA), EC 3.5.4.12
   dCMP + H2O + H+ <=> dUMP + Ammonium  (cytosol)
   Genes: 1156433.4.peg.1069

2. 5-Nucleotidase (dUMP) (NTD1), EC 3.1.3.5, 3.1.3.89
   dUMP + H2O => Deoxyuridine + phosphate  (cytosol)
   Genes: 1156433.4.peg.1253

3. DUTP Diphosphatase (DUTPDP), EC 3.6.1.-, 3.6.1.23, 3.6.1.9
   dUTP + H2O => dUMP + H+ + Diphosphate  (cytosol)
   Genes: 1156433.4.peg.1662

4. 5-Nucleotidase (UMP) (NTD2), EC 3.1.3.5
   H2O + UMP => phosphate + Uridine  (cytosol)
   Genes: 1156433.4.peg.1253

5. Pyrimidine-Nucleoside Phosphorylase (Uracil) (PYNP2r), EC 2.4.2.2, 2.4.2.3
   phosphate + Uridine <=> alpha-D-Ribose 1-phosphate + uracil  (cytosol)
   Genes: (1156433.4.peg.1391 or 1156433.4.peg.624 or 1156433.4.peg.623) or 1156433.4.peg.1116

6. pyrimidine nucleoside phosphorylase cytosine (PYNP1r)
   cytosine + alpha-D-Ribose 1-phosphate <=> Cytidine + phosphate  (cytosol)
   Genes: 1156433.4.peg.1116

7. Cytidine Deaminase (CYTD), EC 3.5.4.5
   Cytidine + H2O + H+ => Ammonium + Uridine  (cytosol)
   Genes: 1156433.4.peg.1114

8. 5-Nucleotidase (dCMP) (NTD3), EC 3.1.3.5, 3.1.3.89
   dCMP + H2O => Deoxycytidine + phosphate  (cytosol)
   Genes: 1156433.4.peg.1253

9. Deoxycytidine Deaminase (DCYTD), EC 3.5.4.5
   Deoxycytidine + H2O + H+ => Deoxyuridine + Ammonium  (cytosol)
   Genes: 1156433.4.peg.1114

10. 5-Nucleotidase (CMP) (NTD4), EC 3.1.3.5, 3.1.3.91
   CMP + H2O => Cytidine + phosphate  (cytosol)
   Genes: 1156433.4.peg.1253

11. 5-Nucleotidase (dTMP) (NTD5), EC 3.1.3.35, 3.1.3.5, 3.1.3.89
   dTMP + H2O => phosphate + Thymidine  (cytosol)
   Genes: 1156433.4.peg.1253